blankName (saracardoso/Metabolic_Models): Transport reactions (part 1 of 21)
Organism: Homo sapiens
4034 reactions and 586 genes.

- glucosyl-(alpha-D-mannosyl)6-beta-D-mannosyl-diacetylchitobiosyl-L-asparagine (protein) [endoplasmic reticulum] => glucosyl-(alpha-D-mannosyl)6-beta-D-mannosyl-diacetylchitobiosyl-L-asparagine (protein) [Golgi apparatus]. MAR07294, no gene assigned.
- (alpha-D-Glucosyl)3-(alpha-D-mannosyl)8-beta-D-mannosyl-diacetylchitobiosyl-L-asparagine (protein) [endoplasmic reticulum] => (alpha-D-Glucosyl)3-(alpha-D-mannosyl)8-beta-D-mannosyl-diacetylchitobiosyl-L-asparagine (protein) [Golgi apparatus]. MAR07295, no gene assigned. Closed in the default model.
- (alpha-D-Glucosyl)2-(alpha-D-mannosyl)8-beta-D-mannosyl-diacetylchitobiosyl-L-asparagine (protein) [endoplasmic reticulum] => (alpha-D-Glucosyl)2-(alpha-D-mannosyl)8-beta-D-mannosyl-diacetylchitobiosyl-L-asparagine (protein) [Golgi apparatus]. MAR07296, no gene assigned.
- (alpha-D-Glucosyl)-(alpha-D-mannosyl)8-beta-D-mannosyl-diacetylchitobiosyl-L-asparagine (protein) [endoplasmic reticulum] => (alpha-D-Glucosyl)-(alpha-D-mannosyl)8-beta-D-mannosyl-diacetylchitobiosyl-L-asparagine (protein) [Golgi apparatus]. MAR07297, no gene assigned. Closed in the default model.
- glucosyl-(alpha-D-mannosyl)7-beta-D-mannosyl-diacetylchitobiosyl-L-asparagine, isoform B (protein) [endoplasmic reticulum] => glucosyl-(alpha-D-mannosyl)7-beta-D-mannosyl-diacetylchitobiosyl-L-asparagine, isoform B (protein) [Golgi apparatus]. MAR07298, no gene assigned. Closed in the default model.
- glucosyl-(alpha-D-mannosyl)7-beta-D-mannosyl-diacetylchitobiosyl-L-asparagine, isoform C (protein) [endoplasmic reticulum] => glucosyl-(alpha-D-mannosyl)7-beta-D-mannosyl-diacetylchitobiosyl-L-asparagine, isoform C (protein) [Golgi apparatus]. MAR07299, no gene assigned. Closed in the default model.
- (alpha-D-mannosyl)7-beta-D-mannosyl-diacetylchitobiosyl-L-asparagine, isoform B (protein) [endoplasmic reticulum] => (alpha-D-mannosyl)7-beta-D-mannosyl-diacetylchitobiosyl-L-asparagine, isoform B (protein) [Golgi apparatus]. MAR07300, no gene assigned. Closed in the default model.
- (4Z,7Z,10Z,13Z,16Z,19Z)-docosahexaenoyl-CoA [cytosol] <=> (4Z,7Z,10Z,13Z,16Z,19Z)-docosahexaenoyl-CoA [peroxisome]. MAR02514, no gene assigned.
- (4Z,7Z,10Z,13Z,16Z)-docosapentaenoyl-CoA [cytosol] => (4Z,7Z,10Z,13Z,16Z)-docosapentaenoyl-CoA [peroxisome]. MAR02412, no gene assigned. Closed in the default model.
- acetyl-CoA [cytosol] <=> acetyl-CoA [peroxisome]. MAR03106, no gene assigned.
- phytanoyl-CoA [cytosol] <=> phytanoyl-CoA [peroxisome]. MAR03481, encoded by SCP2.
- 4(R),8-dimethyl-nonanoyl-CoA [cytosol] <=> 4(R),8-dimethyl-nonanoyl-CoA [peroxisome]. MAR03517, no gene assigned.
- 3alpha,7alpha,12alpha-trihydroxy-5beta-cholestanate [cytosol] => 3alpha,7alpha,12alpha-trihydroxy-5beta-cholestanate [endoplasmic reticulum]. MAR01619 (EC 6.2.1.7), encoded by SLC27A5 or SLC27A2. PMID 12543708. Closed in the default model.
- 3alpha,7alpha,12alpha-trihydroxy-5beta-cholestanate [cytosol] => 3alpha,7alpha,12alpha-trihydroxy-5beta-cholestanate [mitochondria]. MAR01620 (EC 6.2.1.7), encoded by SLC27A5 or SLC27A2. PMID 12543708. Closed in the default model.
- 3alpha,7alpha,12alpha-trihydroxy-5beta-cholestanate [mitochondria] <=> 3alpha,7alpha,12alpha-trihydroxy-5beta-cholestanate [peroxisome]. Lipid, Flip-Flop Intracellular Transport (EC 2.3.1.21), no gene assigned. PMID 12840657.
- 3alpha,7alpha,12alpha-trihydroxy-5beta-cholestanate [cytosol] + ATP [cytosol] + H2O [cytosol] => 3alpha,7alpha,12alpha-trihydroxy-5beta-cholestanate [peroxisome] + ADP [cytosol] + H+ [cytosol] + Pi [cytosol]. MAR01622, encoded by ABCD3. PMID 17173541.
- 3alpha,7alpha,12alpha-trihydroxy-5beta-cholestanate [cytosol] => 3alpha,7alpha,12alpha-trihydroxy-5beta-cholestanate [peroxisome]. MAR01623, no gene assigned. Closed in the default model.
- 25(R)THCA-CoA [cytosol] <=> 25(R)THCA-CoA [peroxisome]. MAR01629 (EC 1.14.13.95), encoded by CYP8B1. PMID 12543708.
- 25(R)THCA-CoA [cytosol] <=> 25(R)THCA-CoA [mitochondria]. MAR01630 (EC 1.14.13.95), encoded by CYP8B1. PMID 12543708.
- 25(R)THCA-CoA [cytosol] => 25(R)THCA-CoA [endoplasmic reticulum]. MAR01631 (EC 1.14.13.95), encoded by CYP8B1. PMID 12543708. Closed in the default model.
- 25(R)THCA-CoA [endoplasmic reticulum] + ATP [endoplasmic reticulum] + H2O [endoplasmic reticulum] => 25(R)THCA-CoA [peroxisome] + ADP [endoplasmic reticulum] + H+ [endoplasmic reticulum] + Pi [endoplasmic reticulum]. Postulated Transport Reaction, no gene assigned. PMID 12543708, 17034878. Closed in the default model.
- cholate [peroxisome] => cholate [cytosol]. MAR01665 (EC 6.2.1.7), encoded by SLC27A5 or SLC27A2. PMID 12543708.
- cholate [cytosol] <=> cholate [endoplasmic reticulum]. MAR01850, no gene assigned. PMID 15975683.
- ATP [cytosol] + cholate [cytosol] + H2O [cytosol] => ADP [cytosol] + cholate [extracellular] + H+ [cytosol] + Pi [cytosol]. MAR08658, encoded by ABCB11 or ABCC3. Closed in the default model.
- cholate [extracellular] + HCO3- [cytosol] => cholate [cytosol] + HCO3- [extracellular]. MAR08659, encoded by SLCO1A2 or SLCO1B3 or SLCO1B1. Closed in the default model.
- GSH [cytosol] + HCO3- [cytosol] + lithocholate [extracellular] <=> GSH [extracellular] + HCO3- [extracellular] + lithocholate [cytosol]. MAR06060, encoded by SLCO1A2 and SLCO1B3. PMID 11076394, 11076396, 14579113.
- GSH [cytosol] + HCO3- [cytosol] + taurolithocholate [extracellular] <=> GSH [extracellular] + HCO3- [extracellular] + taurolithocholate [cytosol]. MAR06061, encoded by SLCO1A2 and SLCO1B3. PMID 11076394, 11076396, 14579113.
- GSH [cytosol] + HCO3- [cytosol] + tauroursodeoxycholate [extracellular] <=> GSH [extracellular] + HCO3- [extracellular] + tauroursodeoxycholate [cytosol]. MAR06064, encoded by SLCO1A2 and SLCO1B3. PMID 11076394, 11076396, 14579113.
- glycoursodeoxycholate [extracellular] + GSH [cytosol] + HCO3- [cytosol] <=> glycoursodeoxycholate [cytosol] + GSH [extracellular] + HCO3- [extracellular]. MAR06065, encoded by SLCO1A2 and SLCO1B3. PMID 11076394, 11076396, 14579113.
- GSH [cytosol] + HCO3- [cytosol] + sulfoglycolithocholate [extracellular] <=> GSH [extracellular] + HCO3- [extracellular] + sulfoglycolithocholate [cytosol]. MAR06066, encoded by SLCO1A2 and SLCO1B3. PMID 11076394, 11076396, 14579113.
- bilirubin [extracellular] + GSH [cytosol] + HCO3- [cytosol] <=> bilirubin [cytosol] + GSH [extracellular] + HCO3- [extracellular]. MAR06095, encoded by SLCO1A2 and SLCO1B3. PMID 11076394, 11076396, 14579113.
- bilirubin [cytosol] <=> bilirubin [endoplasmic reticulum]. MAR04765, no gene assigned. PMID 12883891, 12856180, 11023036, 1554704, 18021224, 4553030, 793184, 8725559, 8781017, 12739169.
- bilirubin [cytosol] + Na+ [cytosol] => bilirubin [endoplasmic reticulum] + Na+ [endoplasmic reticulum]. MAR05004, encoded by CP. PMID 11023036, 1554704, 18021224, 4553030, 8725559. Closed in the default model.
- GSH [cytosol] + HCO3- [cytosol] + thyroxine [extracellular] <=> GSH [extracellular] + HCO3- [extracellular] + thyroxine [cytosol]. MAR06097, encoded by SLCO1A2 and SLCO1B3. PMID 11076394, 11076396, 14579113.
- GSH [cytosol] + HCO3- [cytosol] + prostaglandin E2 [extracellular] <=> GSH [extracellular] + HCO3- [extracellular] + prostaglandin E2 [cytosol]. MAR06102, encoded by SLCO1A2 and SLCO1B3. PMID 11076394, 11076396, 14579113.
- GSH [cytosol] + HCO3- [cytosol] + leukotriene C4 [extracellular] <=> GSH [extracellular] + HCO3- [extracellular] + leukotriene C4 [cytosol]. MAR06103, encoded by SLCO1B1. PMID 11076394, 11076396, 14579113.
- GSH [cytosol] + HCO3- [cytosol] + thromboxane B2 [extracellular] <=> GSH [extracellular] + HCO3- [extracellular] + thromboxane B2 [cytosol]. MAR06105, encoded by SLCO1B1. PMID 11076394, 11076396, 14579113.
- GSH [cytosol] + HCO3- [cytosol] + serotonin [extracellular] <=> GSH [extracellular] + HCO3- [extracellular] + serotonin [cytosol]. MAR06215, encoded by SLCO1A2 and SLCO1B3. PMID 14579113.
- GSH [cytosol] + HCO3- [cytosol] + LTD4 [extracellular] <=> GSH [extracellular] + HCO3- [extracellular] + LTD4 [cytosol]. MAR06219, encoded by SLCO2A1. PMID 11076394, 11076396, 14579113.
- 20-hydroxy-arachidonate [cytosol] + GSH [extracellular] + HCO3- [extracellular] => 20-hydroxy-arachidonate [extracellular] + GSH [cytosol] + HCO3- [cytosol]. MAR06220, encoded by SLCO2A1. PMID 11076394, 11076396, 14579113. Closed in the default model.
- ATP [cytosol] + GSH [cytosol] + H2O [cytosol] => ADP [cytosol] + GSH [mitochondria] + H+ [cytosol] + Pi [cytosol]. MAR08771, no gene assigned. Closed in the default model.
- AKG [cytosol] + GSH [mitochondria] <=> AKG [mitochondria] + GSH [cytosol]. MAR06391, encoded by SLC25A11. PMID 15845418.
- 2-oxoadipate [cytosol] + AKG [mitochondria] <=> 2-oxoadipate [mitochondria] + AKG [cytosol]. MAR04237, encoded by SLC25A21. PMID 14598172.
- AKG [cytosol] + pyruvate [extracellular] => AKG [extracellular] + pyruvate [cytosol]. MAR06014, encoded by SLC16A8 or SLC16A6 or SLC16A7 or SLC16A3 or SLC16A1 or SLC16A4 or SLC16A5. PMID 12739169. Closed in the default model.
- AKG [extracellular] + Na+ [extracellular] => AKG [cytosol] + Na+ [cytosol]. MAR04933, encoded by SLC25A19. PMID 11287335, 11327718.
- acetate [extracellular] + AKG [cytosol] => acetate [cytosol] + AKG [extracellular]. MAR06022, encoded by SLC16A8 or SLC16A6 or SLC16A7 or SLC16A3 or SLC16A1 or SLC16A4 or SLC16A5. PMID 12739169. Closed in the default model.
- acetate [cytosol] + acetoacetate [extracellular] => acetate [extracellular] + acetoacetate [cytosol]. MAR06001, encoded by SLC16A8 or SLC16A6 or SLC16A7 or SLC16A3 or SLC16A1 or SLC16A4 or SLC16A5. PMID 12739169. Closed in the default model.
- acetate [extracellular] + Na+ [extracellular] => acetate [cytosol] + Na+ [cytosol]. MAR04934, no gene assigned. PMID 12107270, 12739169, 12829793, 17245649, 18375207, 8476015, 8557697, 9786900. Closed in the default model.
- acetate [cytosol] + pyruvate [extracellular] => acetate [extracellular] + pyruvate [cytosol]. MAR06015, encoded by SLC16A8 or SLC16A6 or SLC16A7 or SLC16A3 or SLC16A1 or SLC16A4 or SLC16A5. PMID 12739169. Closed in the default model.
- acetate [extracellular] + H+ [extracellular] => acetate [cytosol] + H+ [cytosol]. MAR04935, encoded by SLC16A8 or SLC16A6 or SLC16A7 or SLC16A3 or SLC16A1 or SLC16A4 or SLC16A5. PMID 12107270, 12739169, 12829793, 17173541, 17245649, 18305372, 18375207, 8476015, 8557697, 9651205, 9786900. Closed in the default model.
- acetate [cytosol] + formate [extracellular] => acetate [extracellular] + formate [cytosol]. MAR06031, encoded by SLC16A8 or SLC16A6 or SLC16A7 or SLC16A3 or SLC16A1 or SLC16A4 or SLC16A5. PMID 12739169. Closed in the default model.
- 2-hydroxybutyrate [cytosol] + acetate [extracellular] => 2-hydroxybutyrate [extracellular] + acetate [cytosol]. MAR06008, encoded by SLC16A8 or SLC16A6 or SLC16A7 or SLC16A3 or SLC16A1 or SLC16A4 or SLC16A5. PMID 12739169. Closed in the default model.
- (R)-3-hydroxybutanoate [cytosol] + 2-hydroxybutyrate [extracellular] => (R)-3-hydroxybutanoate [extracellular] + 2-hydroxybutyrate [cytosol]. MAR06054, encoded by SLC16A8 or SLC16A6 or SLC16A7 or SLC16A3 or SLC16A1 or SLC16A4 or SLC16A5. PMID 12739169. Closed in the default model.
- (R)-3-hydroxybutanoate [extracellular] + H+ [extracellular] => (R)-3-hydroxybutanoate [cytosol] + H+ [cytosol]. MAR05018, encoded by SLC16A8 or SLC16A6 or SLC16A7 or SLC16A3 or SLC16A1 or SLC16A4 or SLC16A5. PMID 12739169, 18305372. Closed in the default model.
- (R)-3-hydroxybutanoate [cytosol] + pyruvate [extracellular] => (R)-3-hydroxybutanoate [extracellular] + pyruvate [cytosol]. MAR06021, encoded by SLC16A8 or SLC16A6 or SLC16A7 or SLC16A3 or SLC16A1 or SLC16A4 or SLC16A5. PMID 12739169. Closed in the default model.
- (R)-3-hydroxybutanoate [cytosol] + L-lactate [extracellular] <=> (R)-3-hydroxybutanoate [extracellular] + L-lactate [cytosol]. MAR06050, encoded by SLC16A8 or SLC16A6 or SLC16A7 or SLC16A3 or SLC16A1 or SLC16A4 or SLC16A5. PMID 12739169.
- acetoacetate [extracellular] + L-lactate [cytosol] => acetoacetate [cytosol] + L-lactate [extracellular]. MAR06004, encoded by SLC16A8 or SLC16A6 or SLC16A7 or SLC16A3 or SLC16A1 or SLC16A4 or SLC16A5. PMID 12739169. Closed in the default model.
- acetoacetate [cytosol] + pyruvate [extracellular] <=> acetoacetate [extracellular] + pyruvate [cytosol]. MAR06000, encoded by SLC16A8 or SLC16A6 or SLC16A7 or SLC16A3 or SLC16A1 or SLC16A4 or SLC16A5. PMID 12739169.
- acetoacetate [extracellular] + H+ [extracellular] => acetoacetate [cytosol] + H+ [cytosol]. MAR04976, encoded by SLC16A8 or SLC16A6 or SLC16A7 or SLC16A3 or SLC16A1 or SLC16A4 or SLC16A5. PMID 12107270, 12739169, 12829793, 17173541, 17245649, 18305372, 18375207, 8476015, 8557697, 9786900. Closed in the default model.
- acetoacetate [cytosol] + formate [extracellular] => acetoacetate [extracellular] + formate [cytosol]. MAR06002, encoded by SLC16A8 or SLC16A6 or SLC16A7 or SLC16A3 or SLC16A1 or SLC16A4 or SLC16A5. PMID 12739169. Closed in the default model.
- 2-hydroxybutyrate [cytosol] + acetoacetate [extracellular] => 2-hydroxybutyrate [extracellular] + acetoacetate [cytosol]. MAR06006, encoded by SLC16A8 or SLC16A6 or SLC16A7 or SLC16A3 or SLC16A1 or SLC16A4 or SLC16A5. PMID 12739169. Closed in the default model.
- 2-hydroxybutyrate [extracellular] + H+ [extracellular] => 2-hydroxybutyrate [cytosol] + H+ [cytosol]. MAR08075, encoded by SLC16A7 or SLC16A3 or SLC16A1.
- 2-hydroxybutyrate [cytosol] + pyruvate [extracellular] => 2-hydroxybutyrate [extracellular] + pyruvate [cytosol]. MAR06007, encoded by SLC16A8 or SLC16A6 or SLC16A7 or SLC16A3 or SLC16A1 or SLC16A4 or SLC16A5. PMID 12739169. Closed in the default model.
- pyruvate [cytosol] + retinoate [extracellular] => pyruvate [extracellular] + retinoate [cytosol]. MAR06020, encoded by SLC16A8 or SLC16A6 or SLC16A7 or SLC16A3 or SLC16A1 or SLC16A4 or SLC16A5. PMID 12739169. Closed in the default model.
- H+ [extracellular] + pyruvate [extracellular] => H+ [cytosol] + pyruvate [cytosol]. MAR04928, encoded by SLC16A8 or SLC16A6 or SLC16A7 or SLC16A3 or SLC16A1 or SLC16A4 or SLC16A5. PMID 12739169, 18305372. Closed in the default model.
- H+ [cytosol] + pyruvate [cytosol] => H+ [mitochondria] + pyruvate [mitochondria]. MAR04926, encoded by MPC1 or MPC2 or MPC1L. PMID 12739169, 18305372.
- acetoacetate [cytosol] + pyruvate [mitochondria] <=> acetoacetate [mitochondria] + pyruvate [cytosol]. MAR05426, no gene assigned.
- H+ [cytosol] + pyruvate [cytosol] <=> H+ [peroxisome] + pyruvate [peroxisome]. MAR04930, encoded by SLC16A8 or SLC16A6 or SLC16A7 or SLC16A3 or SLC16A1 or SLC16A4 or SLC16A5. PMID 12739169, 18305372.
- formate [cytosol] + pyruvate [extracellular] => formate [extracellular] + pyruvate [cytosol]. MAR06016, encoded by SLC16A8 or SLC16A6 or SLC16A7 or SLC16A3 or SLC16A1 or SLC16A4 or SLC16A5. PMID 12739169. Closed in the default model.
- 2-hydroxybutyrate [cytosol] + formate [extracellular] => 2-hydroxybutyrate [extracellular] + formate [cytosol]. MAR06009, encoded by SLC16A8 or SLC16A6 or SLC16A7 or SLC16A3 or SLC16A1 or SLC16A4 or SLC16A5. PMID 12739169. Closed in the default model.
- formate [cytosol] + propanoate [extracellular] => formate [extracellular] + propanoate [cytosol]. MAR06037, encoded by SLC16A8 or SLC16A6 or SLC16A7 or SLC16A3 or SLC16A1 or SLC16A4 or SLC16A5. PMID 12739169. Closed in the default model.
- AKG [cytosol] + formate [extracellular] => AKG [extracellular] + formate [cytosol]. MAR06023, encoded by SLC16A8 or SLC16A6 or SLC16A7 or SLC16A3 or SLC16A1 or SLC16A4 or SLC16A5. PMID 12739169. Closed in the default model.
- AKG [extracellular] + 3 Na+ [extracellular] => AKG [cytosol] + 3 Na+ [cytosol]. MAR05992, encoded by SLC13A3. PMID 12739168, 12915942.
- AKG [cytosol] + propanoate [extracellular] <=> AKG [extracellular] + propanoate [cytosol]. MAR06024, encoded by SLC16A8 or SLC16A6 or SLC16A7 or SLC16A3 or SLC16A1 or SLC16A4 or SLC16A5. PMID 12739169.
- AKG [cytosol] + L-lactate [extracellular] <=> AKG [extracellular] + L-lactate [cytosol]. MAR06026, encoded by SLC16A8 or SLC16A6 or SLC16A7 or SLC16A3 or SLC16A1 or SLC16A4 or SLC16A5. PMID 12739169.
- (R)-3-hydroxybutanoate [cytosol] + AKG [extracellular] => (R)-3-hydroxybutanoate [extracellular] + AKG [cytosol]. MAR06029, encoded by SLC16A8 or SLC16A6 or SLC16A7 or SLC16A3 or SLC16A1 or SLC16A4 or SLC16A5. PMID 12739169. Closed in the default model.
- acetoacetate [extracellular] + AKG [cytosol] => acetoacetate [cytosol] + AKG [extracellular]. MAR06025, encoded by SLC16A8 or SLC16A6 or SLC16A7 or SLC16A3 or SLC16A1 or SLC16A4 or SLC16A5. PMID 12739169. Closed in the default model.
- acetoacetate [cytosol] + propanoate [extracellular] => acetoacetate [extracellular] + propanoate [cytosol]. MAR06003, encoded by SLC16A8 or SLC16A6 or SLC16A7 or SLC16A3 or SLC16A1 or SLC16A4 or SLC16A5. PMID 12739169. Closed in the default model.
- (R)-3-hydroxybutanoate [cytosol] + acetoacetate [extracellular] => (R)-3-hydroxybutanoate [extracellular] + acetoacetate [cytosol]. MAR06047, encoded by SLC16A8 or SLC16A6 or SLC16A7 or SLC16A3 or SLC16A1 or SLC16A4 or SLC16A5. PMID 12739169. Closed in the default model.
- acetoacetate [cytosol] + retinoate [extracellular] => acetoacetate [extracellular] + retinoate [cytosol]. MAR06005, encoded by SLC16A8 or SLC16A6 or SLC16A7 or SLC16A3 or SLC16A1 or SLC16A4 or SLC16A5. PMID 12739169. Closed in the default model.
- acetate [cytosol] + retinoate [extracellular] <=> acetate [extracellular] + retinoate [cytosol]. MAR06035, encoded by SLC16A8 or SLC16A6 or SLC16A7 or SLC16A3 or SLC16A1 or SLC16A4 or SLC16A5. PMID 12739169.
- acetate [extracellular] + L-lactate [cytosol] <=> acetate [cytosol] + L-lactate [extracellular]. MAR06033, encoded by SLC16A8 or SLC16A6 or SLC16A7 or SLC16A3 or SLC16A1 or SLC16A4 or SLC16A5. PMID 12739169.
- acetate [cytosol] + propanoate [extracellular] => acetate [extracellular] + propanoate [cytosol]. MAR06032, encoded by SLC16A8 or SLC16A6 or SLC16A7 or SLC16A3 or SLC16A1 or SLC16A4 or SLC16A5. PMID 12739169. Closed in the default model.
- (R)-3-hydroxybutanoate [cytosol] + acetate [extracellular] => (R)-3-hydroxybutanoate [extracellular] + acetate [cytosol]. MAR06036, encoded by SLC16A8 or SLC16A6 or SLC16A7 or SLC16A3 or SLC16A1 or SLC16A4 or SLC16A5. PMID 12739169. Closed in the default model.
- acetate [cytosol] + butyrate [extracellular] => acetate [extracellular] + butyrate [cytosol]. MAR06034, encoded by SLC16A8 or SLC16A6 or SLC16A7 or SLC16A3 or SLC16A1 or SLC16A4 or SLC16A5. PMID 12739169. Closed in the default model.
- butyrate [cytosol] + pyruvate [extracellular] => butyrate [extracellular] + pyruvate [cytosol]. MAR06019, encoded by SLC16A8 or SLC16A6 or SLC16A7 or SLC16A3 or SLC16A1 or SLC16A4 or SLC16A5. PMID 12739169. Closed in the default model.
- butyrate [extracellular] => butyrate [cytosol]. MAR00155, encoded by SLC27A6 or FABP3 or SLC27A1 or CD36 or SLC27A3 or FABP2 or FABP1 or FABP7 or FABP5 or SLC27A4 or FABP6 or FABP4 or FABP12 or FABP9. Closed in the default model.
- butyrate [cytosol] + formate [extracellular] => butyrate [extracellular] + formate [cytosol]. MAR06039, encoded by SLC16A8 or SLC16A6 or SLC16A7 or SLC16A3 or SLC16A1 or SLC16A4 or SLC16A5. PMID 12739169. Closed in the default model.
- 2-hydroxybutyrate [cytosol] + butyrate [extracellular] => 2-hydroxybutyrate [extracellular] + butyrate [cytosol]. MAR06012, encoded by SLC16A8 or SLC16A6 or SLC16A7 or SLC16A3 or SLC16A1 or SLC16A4 or SLC16A5. PMID 12739169. Closed in the default model.
- butyrate [cytosol] + propanoate [extracellular] => butyrate [extracellular] + propanoate [cytosol]. MAR06043, encoded by SLC16A8 or SLC16A6 or SLC16A7 or SLC16A3 or SLC16A1 or SLC16A4 or SLC16A5. PMID 12739169. Closed in the default model.
- AKG [cytosol] + butyrate [extracellular] => AKG [extracellular] + butyrate [cytosol]. MAR06027, encoded by SLC16A8 or SLC16A6 or SLC16A7 or SLC16A3 or SLC16A1 or SLC16A4 or SLC16A5. PMID 12739169. Closed in the default model.
- 2-hydroxybutyrate [cytosol] + AKG [extracellular] => 2-hydroxybutyrate [extracellular] + AKG [cytosol]. MAR06030, encoded by SLC16A8 or SLC16A6 or SLC16A7 or SLC16A3 or SLC16A1 or SLC16A4 or SLC16A5. PMID 12739169. Closed in the default model.
- AKG [cytosol] + retinoate [extracellular] => AKG [extracellular] + retinoate [cytosol]. MAR06028, encoded by SLC16A8 or SLC16A6 or SLC16A7 or SLC16A3 or SLC16A1 or SLC16A4 or SLC16A5. PMID 12739169. Closed in the default model.
- 2-oxoadipate [cytosol] + AKG [extracellular] <=> AKG [cytosol] + 2-oxoadipate [extracellular]. Transport of 2-Oxoadipate by Alpha-Ketoglutarate Antiport (EC 3.1.1.4), no gene assigned.
- AKG [cytosol] + dehydroepiandrosterone sulfate [extracellular] => AKG [extracellular] + dehydroepiandrosterone sulfate [cytosol]. MAR09623, encoded by SLC22A7 or SLC22A11. Closed in the default model.
- AKG [extracellular] + homovanillate [cytosol] <=> AKG [cytosol] + homovanillate [extracellular]. Transport of Homovanillate by Oat3, encoded by SLC22A8. PMID 11967025, 12679720, 21865262.
- AKG [cytosol] + estrone 3-sulfate [extracellular] => AKG [extracellular] + estrone 3-sulfate [cytosol]. MAR09624, encoded by SLC22A7 or SLC22A11.
- AKG [extracellular] + 3-Hydroxy-Glutarate [cytosol] <=> AKG [cytosol] + 3-Hydroxy-Glutarate [extracellular]. Transport of 3-Hydroxy-Glutarate, Extracellular, Antiport, encoded by SLC22A8.
- AKG [cytosol] + L-2-aminoadipate [mitochondria] => AKG [mitochondria] + L-2-aminoadipate [cytosol]. MAR08022, encoded by SLC25A21. Closed in the default model.
- AKG [cytosol] + malate [mitochondria] <=> AKG [mitochondria] + malate [cytosol]. MAR04852, encoded by SLC25A11. PMID 14598172, 17173541, 18406340, 10585886, 4424886, 4441366, 5099217, 8329439.
- AKG [mitochondria] + citrate [cytosol] + H+ [cytosol] => AKG [cytosol] + citrate [mitochondria] + H+ [mitochondria]. MAR06286, encoded by SLC25A1. PMID 14598172.
- AKG [cytosol] + succinate [mitochondria] => AKG [mitochondria] + succinate [cytosol]. MAR04851, encoded by SLC25A10. PMID 14598172, 17173541, 18406340, 10585886, 4424886, 4441366, 5099217, 8329439. Closed in the default model.
- AKG [mitochondria] + H+ [cytosol] + isocitrate [cytosol] => AKG [cytosol] + H+ [mitochondria] + isocitrate [mitochondria]. MAR06289, encoded by SLC25A1. PMID 14598172.
- AKG [cytosol] + Pi [mitochondria] => AKG [mitochondria] + Pi [cytosol]. MAR06330, encoded by SLC25A10. PMID 14598172, 10585886, 4424886, 4441366, 5099217, 8329439. Closed in the default model.
- AKG [mitochondria] + cis-aconitate [cytosol] + H+ [cytosol] => AKG [cytosol] + cis-aconitate [mitochondria] + H+ [mitochondria]. MAR06293, encoded by SLC25A1. PMID 14598172.
- AKG [cytosol] + isocitrate [peroxisome] => AKG [peroxisome] + isocitrate [cytosol]. MAR00713, encoded by HIF1A. PMID 16919238, 14598172, 18406340, 8132483, 16919238, 17173541.
- citrate [cytosol] + isocitrate [mitochondria] <=> citrate [mitochondria] + isocitrate [cytosol]. MAR04972, encoded by SLC25A1. PMID 14598172.
- citrate [mitochondria] + H+ [mitochondria] + malate [cytosol] => citrate [cytosol] + H+ [cytosol] + malate [mitochondria]. MAR04964, encoded by SLC25A1. PMID 14598172, 18406340, 8132483, 16919238, 17173541.
- citrate [mitochondria] + PEP [cytosol] <=> citrate [cytosol] + PEP [mitochondria]. MAR04971, encoded by SLC25A1. PMID 14598172.
- cis-aconitate [cytosol] + citrate [mitochondria] <=> cis-aconitate [mitochondria] + citrate [cytosol]. MAR06276, encoded by SLC25A1. PMID 14598172.
- cis-aconitate [cytosol] + isocitrate [mitochondria] <=> cis-aconitate [mitochondria] + isocitrate [cytosol]. MAR06277, encoded by SLC25A1. PMID 14598172.
- cis-aconitate [mitochondria] + PEP [cytosol] <=> cis-aconitate [cytosol] + PEP [mitochondria]. MAR06298, encoded by SLC25A1. PMID 14598172.
- cis-aconitate [cytosol] + H+ [cytosol] + succinate [mitochondria] => cis-aconitate [mitochondria] + H+ [mitochondria] + succinate [cytosol]. MAR06294, encoded by SLC25A1. PMID 14598172.
- AKG [cytosol] + cis-aconitate [mitochondria] <=> AKG [mitochondria] + cis-aconitate [cytosol]. Mitochondrial Carrier (Mc) Tcdb:2.A.29.7.2, encoded by SLC25A1. PMID 14598172, 16919238, 17173541, 18406340, 8132483.
- AKG [cytosol] + isocitrate [mitochondria] <=> AKG [mitochondria] + isocitrate [cytosol]. Mitochondrial Carrier (Mc) Tcdb:2.A.29.7.2, encoded by SLC25A1. PMID 14598172, 16919238, 17173541, 18406340, 8132483.
- AKG [cytosol] + citrate [mitochondria] <=> AKG [mitochondria] + citrate [cytosol]. Mitochondrial Carrier (Mc) Tcdb:2.A.29.7.2, encoded by SLC25A1. PMID 14598172, 16919238, 17173541, 18406340, 8132483.
- citrate [cytosol] + H+ [cytosol] + succinate [mitochondria] => citrate [mitochondria] + H+ [mitochondria] + succinate [cytosol]. MAR06287, encoded by SLC25A1. PMID 14598172.
- citrate [mitochondria] => citrate [cytosol]. MAR04957, no gene assigned. Closed in the default model.
- citrate [cytosol] + H+ [cytosol] + oxalate [mitochondria] => citrate [mitochondria] + H+ [mitochondria] + oxalate [cytosol]. MAR06288, encoded by SLC25A1. PMID 14598172.
- citrate [cytosol] + malate [mitochondria] <=> citrate [mitochondria] + malate [cytosol]. Citrate Transport, Mitochondrial (EC 4.2.1.56), encoded by SLC25A1. PMID 14598172.
- citrate [cytosol] + succinate [mitochondria] <=> citrate [mitochondria] + succinate [cytosol]. Mitochondrial Carrier (Mc) Tcdb:2.A.29.7.2, encoded by SLC25A1. PMID 14598172, 16919238, 17173541, 18406340, 8132483.
- citrate [mitochondria] + oxalate [cytosol] <=> citrate [cytosol] + oxalate [mitochondria]. Mitochondrial Carrier (Mc) Tcdb:2.A.29.7.2, encoded by SLC25A1. PMID 14598172, 16919238, 17173541, 18406340, 8132483.
- H+ [cytosol] + isocitrate [cytosol] + oxalate [mitochondria] => H+ [mitochondria] + isocitrate [mitochondria] + oxalate [cytosol]. MAR06292, encoded by SLC25A1. PMID 14598172.
- isocitrate [mitochondria] + PEP [cytosol] <=> isocitrate [cytosol] + PEP [mitochondria]. MAR06297, encoded by SLC25A1. PMID 14598172.
- H+ [cytosol] + isocitrate [cytosol] + succinate [mitochondria] => H+ [mitochondria] + isocitrate [mitochondria] + succinate [cytosol]. MAR06290, encoded by SLC25A1. PMID 14598172.
- isocitrate [mitochondria] + malate [cytosol] <=> isocitrate [cytosol] + malate [mitochondria]. Mitochondrial Carrier (Mc) Tcdb:2.A.29.7.2, encoded by SLC25A1. PMID 14598172, 16919238, 17173541, 18406340, 8132483.
- H+ [cytosol] + isocitrate [cytosol] + malate [mitochondria] => H+ [mitochondria] + isocitrate [mitochondria] + malate [cytosol]. MAR06291, encoded by SLC25A1. PMID 14598172.
- isocitrate [mitochondria] + succinate [cytosol] <=> isocitrate [cytosol] + succinate [mitochondria]. Mitochondrial Carrier (Mc) Tcdb:2.A.29.7.2, encoded by SLC25A1. PMID 14598172, 16919238, 17173541, 18406340, 8132483.
- isocitrate [cytosol] <=> isocitrate [peroxisome]. MAR06986, no gene assigned.
- isocitrate [mitochondria] + oxalate [cytosol] <=> isocitrate [cytosol] + oxalate [mitochondria]. Mitochondrial Carrier (Mc) Tcdb:2.A.29.7.2, encoded by SLC25A1. PMID 14598172, 16919238, 17173541, 18406340, 8132483.
- isocitrate [extracellular] <=> isocitrate [cytosol]. Transport of Isocitrate, no gene assigned.
- cis-aconitate [cytosol] + H+ [cytosol] + oxalate [mitochondria] => cis-aconitate [mitochondria] + H+ [mitochondria] + oxalate [cytosol]. MAR06296, encoded by SLC25A1. PMID 14598172.
- cis-aconitate [mitochondria] + succinate [cytosol] <=> cis-aconitate [cytosol] + succinate [mitochondria]. Mitochondrial Carrier (Mc) Tcdb:2.A.29.7.2, encoded by SLC25A1. PMID 14598172, 16919238, 17173541, 18406340, 8132483.
- cis-aconitate [cytosol] + H+ [cytosol] + malate [mitochondria] => cis-aconitate [mitochondria] + H+ [mitochondria] + malate [cytosol]. MAR06295, encoded by SLC25A1. PMID 14598172.
- cis-aconitate [mitochondria] + malate [cytosol] <=> cis-aconitate [cytosol] + malate [mitochondria]. Mitochondrial Carrier (Mc) Tcdb:2.A.29.7.2, encoded by SLC25A1. PMID 14598172, 16919238, 17173541, 18406340, 8132483.
- cis-aconitate [mitochondria] + oxalate [cytosol] <=> cis-aconitate [cytosol] + oxalate [mitochondria]. Mitochondrial Carrier (Mc) Tcdb:2.A.29.7.2, encoded by SLC25A1. PMID 14598172, 16919238, 17173541, 18406340, 8132483.
- cis-aconitate [cytosol] + 3 Na+ [cytosol] => 3 Na+ [extracellular] + cis-aconitate [extracellular]. Transport of Cis-Aconitate, Extracellular, no gene assigned. Closed in the default model.
- malate [mitochondria] + OAA [cytosol] => malate [cytosol] + OAA [mitochondria]. MAR03949, no gene assigned. Closed in the default model.
- fumarate [cytosol] + malate [mitochondria] <=> fumarate [mitochondria] + malate [cytosol]. MAR04855, encoded by SLC25A11. PMID 14598172, 17173541, 18406340, 10585886, 4424886, 4441366, 5099217, 8329439.
- malate [cytosol] + Pi [mitochondria] => malate [mitochondria] + Pi [cytosol]. MAR04865, encoded by SLC25A10. PMID 14598172, 10585886, 4424886, 4441366, 5099217, 8329439. Closed in the default model.
- malate [cytosol] + sulfite [mitochondria] <=> malate [mitochondria] + sulfite [cytosol]. MAR04868, encoded by SLC25A10. PMID 14598172, 10585886, 4424886, 4441366, 5099217, 8329439.
- Na+ [cytosol] + sulfite [cytosol] <=> Na+ [extracellular] + sulfite [extracellular]. MAR03951, no gene assigned.
- methylmalonate [cytosol] + sulfite [extracellular] <=> sulfite [cytosol] + methylmalonate [extracellular]. Transport of Methylmalonate, Antiport with Sulphite, no gene assigned. PMID 18213522.
- methylmalonate [cytosol] + thiosulfate [extracellular] <=> thiosulfate [cytosol] + methylmalonate [extracellular]. Transport of Methylmalonate, Antiport with Thio-Sulphate, no gene assigned. PMID 18213522.
- 2 ferricytochrome C [mitochondria] + H2O [cytosol] + sulfite [cytosol] => 2 ferrocytochrome C [mitochondria] + 2 H+ [cytosol] + sulfate [cytosol]. MAR04184 (EC 1.8.2.1), encoded by SUOX. PMID 17459792. Closed in the default model.
- 2 ATP [cytosol] + 2 H2O [cytosol] + sulfate [cytosol] => 2 ADP [cytosol] + 2 H+ [cytosol] + 2 Pi [cytosol] + sulfate [extracellular]. MAR01913, no gene assigned. PMID 15297262. Closed in the default model.
- HCO3- [cytosol] + sulfate [extracellular] => HCO3- [extracellular] + sulfate [cytosol]. MAR01914, encoded by SLC26A3 or SLC26A8 or SLC26A1 or SLC26A7 or SLC26A2 or SLC26A9 or SLC26A11. PMID 12759755. Closed in the default model.
- glutathionyl-leukotriene C4 [cytosol] + HCO3- [cytosol] + lithocholate [extracellular] <=> glutathionyl-leukotriene C4 [extracellular] + HCO3- [extracellular] + lithocholate [cytosol]. MAR06068, encoded by SLCO1A2 and SLCO1B3. PMID 11076394, 11076396, 14579113.
- glutathionyl-leukotriene C4 [cytosol] + glycolithocholate [extracellular] + HCO3- [cytosol] <=> glutathionyl-leukotriene C4 [extracellular] + glycolithocholate [cytosol] + HCO3- [extracellular]. MAR06074, encoded by SLCO1A2 and SLCO1B3. PMID 11076394, 11076396, 14579113.
- glutathionyl-leukotriene C4 [cytosol] + HCO3- [cytosol] + sulfotaurolithocholate [extracellular] <=> glutathionyl-leukotriene C4 [extracellular] + HCO3- [extracellular] + sulfotaurolithocholate [cytosol]. MAR06089, encoded by SLCO1A2 and SLCO1B3. PMID 11076394, 11076396, 14579113.
- dehydroepiandrosterone sulfate [extracellular] + glutathionyl-leukotriene C4 [cytosol] + HCO3- [cytosol] <=> dehydroepiandrosterone sulfate [cytosol] + glutathionyl-leukotriene C4 [extracellular] + HCO3- [extracellular]. MAR06133, encoded by SLCO1B1. PMID 14579113, 11076396.
- dehydroepiandrosterone sulfate [cytosol] => dehydroepiandrosterone sulfate [endoplasmic reticulum]. MAR07951, no gene assigned. Closed in the default model.
- ATP [cytosol] + dehydroepiandrosterone sulfate [cytosol] + H2O [cytosol] => ADP [cytosol] + dehydroepiandrosterone sulfate [extracellular] + H+ [cytosol] + Pi [cytosol]. Dhea Transport by ABCa11, encoded by ABCC11. Closed in the default model.
- dehydroepiandrosterone sulfate [extracellular] + HCO3- [cytosol] + S-glutathionyl-2-4-dinitrobenzene [cytosol] => dehydroepiandrosterone sulfate [cytosol] + HCO3- [extracellular] + S-glutathionyl-2-4-dinitrobenzene [extracellular]. MAR06134, encoded by SLCO1B1. PMID 14579113, 11076396. Closed in the default model.
- 20-hydroxy-arachidonate [cytosol] + glutathionyl-leukotriene C4 [extracellular] + HCO3- [extracellular] => 20-hydroxy-arachidonate [extracellular] + glutathionyl-leukotriene C4 [cytosol] + HCO3- [cytosol]. MAR06142, encoded by SLCO1B1. PMID 14579113, 11076396. Closed in the default model.
- glutathionyl-leukotriene C4 [cytosol] + HCO3- [cytosol] + noradrenaline [extracellular] => glutathionyl-leukotriene C4 [extracellular] + HCO3- [extracellular] + noradrenaline [cytosol]. MAR01898, encoded by SLC7A9 or SLCO1A2 or SLCO1B3. PMID 14579113. Closed in the default model.
- 20-hydroxy-arachidonate [cytosol] + HCO3- [extracellular] + S-glutathionyl-2-4-dinitrobenzene [extracellular] => 20-hydroxy-arachidonate [extracellular] + HCO3- [cytosol] + S-glutathionyl-2-4-dinitrobenzene [cytosol]. MAR06143, encoded by SLCO1B1. PMID 14579113, 11076396. Closed in the default model.
- HCO3- [cytosol] + taurocholate [extracellular] => HCO3- [extracellular] + taurocholate [cytosol]. MAR01878, encoded by SLCO1A2 or SLCO4A1 or SLCO1B3 or SLCO1B1. Closed in the default model.
- 20-hydroxy-arachidonate [cytosol] + HCO3- [extracellular] + S-glutathionyl-ethacrynic acid [extracellular] => 20-hydroxy-arachidonate [extracellular] + HCO3- [cytosol] + S-glutathionyl-ethacrynic acid [cytosol]. MAR06144, encoded by SLCO1B1. PMID 14579113, 11076396. Closed in the default model.
- HCO3- [cytosol] + noradrenaline [extracellular] + S-glutathionyl-2-4-dinitrobenzene [cytosol] => HCO3- [extracellular] + noradrenaline [cytosol] + S-glutathionyl-2-4-dinitrobenzene [extracellular]. MAR01899, encoded by SLC7A9 or SLCO1A2 or SLCO1B3. PMID 14579113. Closed in the default model.
- GSH [cytosol] + HCO3- [cytosol] + leukotriene F4 [extracellular] <=> GSH [extracellular] + HCO3- [extracellular] + leukotriene F4 [cytosol]. MAR06223, encoded by SLCO2A1. PMID 11076394, 11076396, 14579113.
- GSH [cytosol] + HCO3- [cytosol] + prostaglandin B2 [extracellular] <=> GSH [extracellular] + HCO3- [extracellular] + prostaglandin B2 [cytosol]. MAR06227, encoded by SLCO2A1. PMID 11076394, 11076396, 14579113.
- GSH [cytosol] + HCO3- [cytosol] + prostaglandin D2 [extracellular] <=> GSH [extracellular] + HCO3- [extracellular] + prostaglandin D2 [cytosol]. MAR06231, encoded by SLCO2A1. PMID 11076394, 11076396, 14579113.
- GSH [cytosol] + HCO3- [cytosol] + prostaglandin F1alpha [extracellular] <=> GSH [extracellular] + HCO3- [extracellular] + prostaglandin F1alpha [cytosol]. MAR06235, encoded by SLCO2A1. PMID 11076394, 11076396, 14579113.
- chloride [cytosol] + H+ [cytosol] + HCO3- [extracellular] + Na+ [extracellular] <=> chloride [extracellular] + H+ [extracellular] + HCO3- [cytosol] + Na+ [cytosol]. Bicarbonate Transport (HCl/ (Hcl/NaHCO3 Exchange), encoded by SLC4A8 or SLC4A10. PMID 14722772.
- 2 chloride [extracellular] + K+ [extracellular] + Na+ [extracellular] => 2 chloride [cytosol] + K+ [cytosol] + Na+ [cytosol]. MAR04956, encoded by SLC12A2 or SLC12A1. PMID 12739168, 8640224. Closed in the default model.
- chloride [cytosol] + K+ [cytosol] => chloride [extracellular] + K+ [extracellular]. MAR05990, encoded by SLC12A7 or SLC12A4 or SLC12A5 or SLC12A6. PMID 12739168, 8663127.
- chloride [extracellular] + 2 Na+ [extracellular] + taurine [extracellular] => chloride [cytosol] + 2 Na+ [cytosol] + taurine [cytosol]. MAR05454, encoded by SLC6A6. PMID 12719981.
- betaine [extracellular] + chloride [extracellular] + Na+ [extracellular] <=> betaine [cytosol] + chloride [cytosol] + Na+ [cytosol]. Betaine Transport by Bgt, encoded by SLC6A12.
- betaine [cytosol] <=> betaine [mitochondria]. MAR08890, no gene assigned.
- chloride [cytosol] + 3 Na+ [cytosol] + 2-methylbutyrylglycine [cytosol] => chloride [extracellular] + 3 Na+ [extracellular] + 2-methylbutyrylglycine [extracellular]. 2-Methylbutyrylglycine Transport, Extracellular, encoded by SLC6A5. PMID 16899062, 2345678, 15817498, 12719981. Closed in the default model.
- chloride [extracellular] + glycine [extracellular] + 2 Na+ [extracellular] => chloride [cytosol] + glycine [cytosol] + 2 Na+ [cytosol]. MAR05455, encoded by SLC6A9 or SLC6A14. PMID 12719981. Closed in the default model.
- chloride [cytosol] + 3 Na+ [cytosol] + 3-methylcrotonoylglycine [cytosol] => chloride [extracellular] + 3 Na+ [extracellular] + 3-methylcrotonoylglycine [extracellular]. 3-Methyl-Crotonyl-Glycine Transport, Extracellular, encoded by SLC6A5. PMID 20649585, 12719981. Closed in the default model.
- chloride [extracellular] + glycine [extracellular] + 3 Na+ [extracellular] => chloride [cytosol] + glycine [cytosol] + 3 Na+ [cytosol]. MAR05457, encoded by SLC6A5. Closed in the default model.
- chloride [cytosol] + 3 Na+ [cytosol] + isovalerylglycine [cytosol] <=> chloride [extracellular] + 3 Na+ [extracellular] + isovalerylglycine [extracellular]. Isovalerylglycine Transport, Extracellular, encoded by SLC6A5. PMID 20649585, 12719981.
- chloride [extracellular] => chloride [cytosol]. MAR06058, encoded by SLC26A7 or SLC26A9. PMID 12811560. Closed in the default model.
- chloride [cytosol] => chloride [mitochondria]. CLCFTRtm, no gene assigned. Closed in the default model.
- hydroxide [cytosol] + chloride [mitochondria] => chloride [cytosol] + hydroxide [mitochondria]. Chloride Hydroxide Mitochondrial Transport, no gene assigned. Closed in the default model.
- hydroxide [cytosol] + thiamin-P [mitochondria] <=> hydroxide [mitochondria] + thiamin-P [cytosol]. MAR08745, no gene assigned.
- 2 hydroxide [mitochondria] + thiamin-PP [cytosol] => 2 hydroxide [cytosol] + thiamin-PP [mitochondria]. MAR08747, no gene assigned.
- 2 chloride [extracellular] + hydroxide [cytosol] => 2 chloride [cytosol] + hydroxide [extracellular]. MAR06533, encoded by SLC26A6.
- 5-formyl-THF [cytosol] + hydroxide [extracellular] => 5-formyl-THF [extracellular] + hydroxide [cytosol]. MAR07682, encoded by SLC19A1. PMID 9602167. Closed in the default model.